ecoli_k12-draft (kshitijtandon/fisabio-gapseq-workshop): glycine betaine degradation III
Organism: an organism or community that the file does not name
5 reactions and 4 genes.

1. L-serine ammonia-lyase (rxn00165_c0), EC 4.3.1.19, 4.2.1.16
   L-Serine => Pyruvate + NH3  (cytosol)
   Genes: NP_417587.1 or YP_026204.1 or NP_418220.1

2. L-Serine hydro-lyase (deaminating) (rxn00426_c0), EC 4.3.1.17, 4.2.1.13
   L-Serine <=> H2O + Dehydroalanine  (cytosol)
   Genes: NP_417587.1 or YP_026204.1

3. 2-Aminoacrylate aminohydrolase (rxn14245_c0), EC 4.3.1.17, 4.2.1.13
   H2O + Dehydroalanine => Pyruvate + NH3  (cytosol)
   Genes: NP_417587.1 or YP_026204.1

4. 5,10-Methylenetetrahydrofolate:glycine hydroxymethyltransferase (rxn00692_c0), EC 2.1.2.1
   H2O + Glycine + 5-10-Methylenetetrahydrofolate <=> L-Serine + Tetrahydrofolate  (cytosol)
   Genes: NP_417046.1

5. 5,10-methylenetetrahydromethanopterin:glycine hydroxymethyltransferase (rxn15964_c0), EC 2.1.2.1
   L-Serine + H4MPT => H2O + Glycine + 5,10-Methylenetetrahydromethanopterin  (cytosol)
   Genes: NP_417046.1